One subsystem of 1262770.0 (lanl/friendlyNets), a genome-scale metabolic model of Clostridium sp. CAG:1024: 11 reactions and 10 genes.
The model file names no subsystems; reactions are grouped by the subsystem or pathway that their identifiers have in BiGG, VMH, KEGG or MetaCyc, so a group may be only a fragment of its pathway.

1. Nicotinamide ribonucleotide phosphohydrolase, EC 3.1.3.5
   H2O + Nicotinamide ribonucleotide → N-Ribosylnicotinamide + Phosphate  (cytosol)
   Genes: CCX41744.1 or CCX43006.1

2. N-Ribosylnicotinamide:orthophosphate ribosyltransferase, EC 2.4.2.1
   Phosphate + N-Ribosylnicotinamide ⇌ H+ + Nicotinamide + Ribose 1-phosphate  (cytosol)
   Genes: CCX41234.1 or CCX41241.1 or CCX41234.1

3. Nicotinamide amidohydrolase, EC 3.5.1.19, 3.5.1.4
   Nicotinamide + H2O → Niacin + NH3  (cytosol)
   Genes: CCX42994.1

4. nicotinic acid mononucleotide pyrophosphorylase, EC 2.4.2.11, 6.3.4.21
   H2O + ATP + PRPP + Niacin → ADP + Phosphate + PPi + H+ + Nicotinate ribonucleotide  (cytosol)
   Genes: CCX41266.1

5. Nicotinate D-ribonucleotide phosphohydrolase, EC 3.1.3.5
   Nicotinate ribonucleotide + H2O → Nicotinate D-ribonucleoside + Phosphate  (cytosol)
   Genes: CCX41744.1 or CCX43006.1 or CCX42662.1

6. Nicotinate D-ribonucleoside:orthophosphate ribosyltransferase, EC 2.4.2.1
   Phosphate + Nicotinate D-ribonucleoside ⇌ H+ + Niacin + Ribose 1-phosphate  (cytosol)
   Genes: CCX41241.1 or CCX41234.1

7. Nicotinate D-ribonucleotide:diphosphate phosphoribosyltransferase, EC 2.4.2.11
   PPi + Nicotinate ribonucleotide ⇌ PRPP + Niacin  (cytosol)
   Genes: CCX41266.1

8. Nicotinamide-D-ribonucleotide amidohydrolase, EC 3.5.1.42
   H2O + Nicotinamide ribonucleotide ⇌ NH3 + Nicotinate ribonucleotide  (cytosol)
   Genes: CCX41325.1

9. ATP:NAD+ 2'-phosphotransferase, EC 2.7.1.23
   ATP + NAD → NADP + ADP + H+  (cytosol)
   Genes: CCX41220.1

10. deamido-NAD+:ammonia ligase (AMP-forming), EC 6.3.1.5, 6.3.5.1
   Deamido-NAD + ATP + NH3 → NAD + PPi + AMP + 2 H+  (cytosol)
   Genes: CCX41730.1

11. ATP:nicotinamide-nucleotide adenylyltransferase, EC 2.7.7.1, 2.7.7.18
   ATP + Nicotinamide ribonucleotide → NAD + PPi  (cytosol)

Subsystem: Nicotinate and nicotinamide metabolism